One subsystem of 76857.9 (emmamglass/PATHGENN), a genome-scale metabolic model of Fusobacterium polymorphum: 10 reactions and 5 genes.
The model file names no subsystems; reactions are grouped by the subsystem or pathway that their identifiers have in BiGG, VMH, KEGG or MetaCyc, so a group may be only a fragment of its pathway.
Gene identifiers with a prefix, such as fhw:RN87_02310, appear to be sequence matches in KEGG and can belong to other species.

- UDP-glucose ⇌ UDP-galactose in the cytosol. 4-epimerase (EC 5.1.3.2), encoded by fhw:RN87_02310.
- UDP-glucose + D-Galactose 1-phosphate ⇌ UDP-galactose + Glucose-1-phosphate in the cytosol. UDPglucose:alpha-D-galactose-1-phosphate uridylyltransferase (EC 2.7.7.12), encoded by fhw:RN87_02315.
- D-Tagatose 6-phosphate + CTP ⇌ D-Tagatose 1,6-biphosphate + H+ + CDP in the cytosol. CTP:D-Tagatose 6-phosphate 1-phosphotransferase (EC 2.7.1.11), encoded by fnc:HMPREF0946_01975.
- ITP + D-Tagatose 6-phosphate ⇌ IDP + H+ + D-Tagatose 1,6-biphosphate in the cytosol. ITP:D-Tagatose 6-phosphate 1-phosphotransferase (EC 2.7.1.11), encoded by fnc:HMPREF0946_01975.
- UTP + D-Tagatose 6-phosphate ⇌ UDP + H+ + D-Tagatose 1,6-biphosphate in the cytosol. UTP:D-Tagatose 6-phosphate 1-phosphotransferase (EC 2.7.1.11), encoded by fnc:HMPREF0946_01975.
- ATP + D-Tagatose 6-phosphate ⇌ ADP + H+ + D-Tagatose 1,6-biphosphate in the cytosol. ATP:D-tagatose-6-phosphate 1-phosphotransferase (EC 2.7.1.11, 2.7.1.144, 2.7.1.56), encoded by fnc:HMPREF0946_01975.
- Galactose + ATP ⇌ ADP + H+ + D-Galactose 1-phosphate in the cytosol. ATP:D-galactose 1-phosphotransferase (EC 2.7.1.6), encoded by fhw:RN87_02320.
- Stachyose + H2O ⇌ Manninotriose + D-Fructose in the cytosol. Stachyose Fructohydrolase (EC 3.2.1.26), encoded by fhw:RN87_09490.
- H2O + Sucrose ⇌ D-Fructose + ALPHA-D-GLUCOSE in the cytosol. Sucrose Alpha-Glucohydrolase (EC 3.2.1.10, 3.2.1.20, 3.2.1.26), encoded by fhw:RN87_09490.
- Melitose + H2O ⇌ Melibiose + D-Fructose in the cytosol. Raffinose Fructohydrolase (EC 3.2.1.26), encoded by fhw:RN87_09490.

Subsystem: Galactose metabolism